One subsystem of SRR9222068.asm1 (Gibbons-Lab/2021_microbiome_course_data), a genome-scale metabolic model of an organism or community that the file does not name: 181 reactions and 120 genes (part 1 of 2).
The model file names no subsystems; reactions are grouped by the subsystem or pathway that their identifiers have in BiGG, VMH, KEGG or MetaCyc, so a group may be only a fragment of its pathway.

1. 1,2 diacylglycerol transport via flipping (periplasm to cytoplasm, n-C12:0)
   1,2-Diacyl-sn-glycerol (didodecanoyl, n-C12:0) [periplasm] → 1,2-Diacyl-sn-glycerol (didodecanoyl, n-C12:0) [cytosol]

2. 1,2 diacylglycerol transport via flipping (periplasm to cytoplasm, n-C14:0)
   1,2-Diacyl-sn-glycerol (ditetradecanoyl, n-C14:0) [periplasm] → 1,2-Diacyl-sn-glycerol (ditetradecanoyl, n-C14:0) [cytosol]

3. 1,2 diacylglycerol transport via flipping (periplasm to cytoplasm, n-C14:1)
   1,2-Diacyl-sn-glycerol (ditetradec-7-enoyl, n-C14:1) [periplasm] → 1,2-Diacyl-sn-glycerol (ditetradec-7-enoyl, n-C14:1) [cytosol]

4. 1,2 diacylglycerol transport via flipping (periplasm to cytoplasm, n-C16:0)
   1,2-Diacyl-sn-glycerol (dihexadecanoyl, n-C16:0) [periplasm] → 1,2-Diacyl-sn-glycerol (dihexadecanoyl, n-C16:0) [cytosol]

5. 1,2 diacylglycerol transport via flipping (periplasm to cytoplasm, n-C16:1)
   1,2-Diacyl-sn-glycerol (dihexadec-9-enoyl, n-C16:1) [periplasm] → 1,2-Diacyl-sn-glycerol (dihexadec-9-enoyl, n-C16:1) [cytosol]

6. 1,2 diacylglycerol transport via flipping (periplasm to cytoplasm, n-C18:0)
   1,2-Diacyl-sn-glycerol (dioctadecanoyl, n-C18:0) [periplasm] → 1,2-Diacyl-sn-glycerol (dioctadecanoyl, n-C18:0) [cytosol]

7. 1,2 diacylglycerol transport via flipping (periplasm to cytoplasm, n-C18:1)
   1,2-Diacyl-sn-glycerol (dioctadec-11-enoyl, n-C18:1) [periplasm] → 1,2-Diacyl-sn-glycerol (dioctadec-11-enoyl, n-C18:1) [cytosol]

8. 2 5 diketo D gluconate transport via proton symport  reversible  periplasm
   2,5-diketo-D-gluconate [periplasm] + H+ [periplasm] → 2,5-diketo-D-gluconate [cytosol] + H+ [cytosol]

9. 2-Acyl-sn-glycero-3-phosphatidate (n-C14:1) transporter via facilitated diffusion (periplasm)
   2-tetradec-7-enoyl-sn-glycerol 3-phosphate [periplasm] → 2-tetradec-7-enoyl-sn-glycerol 3-phosphate [cytosol]

10. 2-Acyl-sn-glycero-3-phosphatidate (n-C16:1) transporter via facilitated diffusion (periplasm)
   2-hexadec-9-enoyl-sn-glycerol 3-phosphate [periplasm] → 2-hexadec-9-enoyl-sn-glycerol 3-phosphate [cytosol]

11. 2-Acyl-sn-glycero-3-phosphoethanolamine (n-C14:1) transporter via facilitated diffusion (periplasm)
   2-Acyl-sn-glycero-3-phosphoethanolamine (n-C14:1) [periplasm] → 2-Acyl-sn-glycero-3-phosphoethanolamine (n-C14:1) [cytosol]

12. 2-Acyl-sn-glycero-3-phosphoethanolamine (n-C16:1) transporter via facilitated diffusion (periplasm)
   2-Acyl-sn-glycero-3-phosphoethanolamine (n-C16:1) [periplasm] → 2-Acyl-sn-glycero-3-phosphoethanolamine (n-C16:1) [cytosol]

13. P-aminobenzoyl glutamate:H+ symporter
   4-aminobenzoyl-glutamate [periplasm] + H+ [periplasm] → 4-aminobenzoyl-glutamate [cytosol] + H+ [cytosol]
   Genes: k79_41_18

14. N-Acetyl-D-glucosamine transport via PEP:Pyr PTS  (periplasm)
   N-Acetyl-D-glucosamine [periplasm] + Phosphoenolpyruvate [cytosol] → N-Acetyl-D-glucosamine 6-phosphate [cytosol] + Pyruvate [cytosol]
   Genes: k79_152_105 or (k79_146_3 and k79_146_4) or (k79_146_6 and k79_152_105) or (k79_146_3 and k79_146_4 and k79_146_6)

15. Acetate transport in via proton symport
   Acetate [periplasm] + 2 H+ [periplasm] → Acetate [cytosol] + 2 H+ [cytosol]
   Genes: k79_195_57

16. Adenine transport via proton symport (reversible) (periplasm)
   Adenine [periplasm] + H+ [periplasm] → Adenine [cytosol] + H+ [cytosol]
   Genes: k79_123_64 or k79_93_12

17. Adenosine transport in via proton symport (periplasm)
   Adenosine [periplasm] + H+ [periplasm] → Adenosine [cytosol] + H+ [cytosol]
   Genes: k79_152_67

18. AEP transport via ABC system periplasm
   2-Aminoethylphosphonate [periplasm] + ATP [cytosol] + H2O [cytosol] → 2-Aminoethylphosphonate [cytosol] + ADP [cytosol] + H+ [cytosol] + Phosphate [cytosol]
   Genes: k79_152_62 or (k79_75_52 and k79_75_54)

19. Quorum signal AI-2 exporter
   (2R,4S)-2-methyl-2,3,3,4-tetrahydroxytetrahydrofuran [cytosol] → (2R,4S)-2-methyl-2,3,3,4-tetrahydroxytetrahydrofuran [periplasm]
   Genes: k79_187_28

20. D-alanyl-D-alanine (DalaDala) transport via ABC system (periplasm)
   D-Alanyl-D-alanine [periplasm] + ATP [cytosol] + H2O [cytosol] → ADP [cytosol] + D-Alanyl-D-alanine [cytosol] + H+ [cytosol] + Phosphate [cytosol]
   Genes: (k79_146_59 and k79_75_21) or (k79_146_59 and k79_146_61 and k79_75_21) or (k79_146_58 and k79_146_59 and k79_146_60 and k79_146_61) or (k79_146_57 and k79_146_58 and k79_146_59 and k79_146_60 and k79_146_61) or (k79_146_58 and k79_146_59 and k79_146_60 and k79_146_61 and k79_147_14) or (k79_146_58 and k79_146_59 and k79_146_60 and k79_146_61 and k79_75_21)

21. L-alanine transport via ABC system (periplasm)
   L-Alanine [periplasm] + ATP [cytosol] + H2O [cytosol] → ADP [cytosol] + L-Alanine [cytosol] + H+ [cytosol] + Phosphate [cytosol]
   Genes: k79_102_20 or k79_106_70 or k79_66_20

22. L-alanine transport in via sodium symport (periplasm)
   L-Alanine [periplasm] + Sodium [periplasm] → L-Alanine [cytosol] + Sodium [cytosol]
   Genes: k79_181_45

23. D-allose transport via ABC system (periplasm)
   D-Allose [periplasm] + ATP [cytosol] + H2O [cytosol] → ADP [cytosol] + D-Allose [cytosol] + H+ [cytosol] + Phosphate [cytosol]
   Genes: k79_24_38

24. Arbutin transport via PEP:Pyr PTS (periplasm)
   Arbutin [periplasm] + Phosphoenolpyruvate [cytosol] → Arbutin 6-phosphate [cytosol] + Pyruvate [cytosol]
   Genes: (k79_106_50 and k79_146_6) or (k79_111_8 and k79_146_6)

25. L-arginine transport via ABC system (periplasm), EC 3.6.3.21
   L-Arginine [periplasm] + ATP [cytosol] + H2O [cytosol] → ADP [cytosol] + L-Arginine [cytosol] + H+ [cytosol] + Phosphate [cytosol]
   Genes: k79_162_10 or k79_186_29 or k79_192_47 or (k79_106_44 and k79_192_47) or (k79_113_9 and k79_192_47) or (k79_113_9 and k79_57_6) or (k79_162_10 and k79_192_48) or (k79_162_10 and k79_57_5) or (k79_162_11 and k79_57_6)

26. L-aspartate transport via ABC system (periplasm), EC 3.6.3.21
   L-Aspartate [periplasm] + ATP [cytosol] + H2O [cytosol] → ADP [cytosol] + L-Aspartate [cytosol] + H+ [cytosol] + Phosphate [cytosol]
   Genes: (k79_102_32 and k79_192_49) or (k79_162_11 and k79_192_49) or (k79_162_11 and k79_57_6) or (k79_192_49 and k79_57_5) or (k79_57_5 and k79_57_6)

27. L-aspartate uptake via facillitated diffusion
   L-Aspartate [periplasm] ⇌ L-Aspartate [cytosol]
   Genes: k79_102_22

28. Succinate:aspartate antiporter (periplasm)
   L-Aspartate [periplasm] + Succinate [cytosol] ⇌ L-Aspartate [cytosol] + Succinate [periplasm]
   Genes: k79_6_13

29. Succinate transport via diffusion in (periplasm)
   Succinate [periplasm] ⇌ Succinate [cytosol]
   Genes: k79_102_22

30. Succinate:fumarate antiporter (periplasm)
   Fumarate [periplasm] + Succinate [cytosol] ⇌ Fumarate [cytosol] + Succinate [periplasm]
   Genes: k79_6_13

31. Fumarate transport via diffusion in (periplasm)
   Fumarate [periplasm] ⇌ Fumarate [cytosol]
   Genes: k79_102_22

32. Succinate transport via proton symport (2 H) (periplasm)
   2 H+ [periplasm] + Succinate [periplasm] → 2 H+ [cytosol] + Succinate [cytosol]
   Genes: k79_195_57

33. Succinate:malate antiporter (periplasm)
   L-Malate [periplasm] + Succinate [cytosol] ⇌ L-Malate [cytosol] + Succinate [periplasm]
   Genes: k79_6_13

34. Aspartate transport via proton symport (2 H) (periplasm)
   L-Aspartate [periplasm] + 2 H+ [periplasm] → L-Aspartate [cytosol] + 2 H+ [cytosol]
   Genes: k79_195_57

35. Bicarbonate transport via ABC system (periplasm)
   ATP [cytosol] + H2O [cytosol] + Bicarbonate [periplasm] → ADP [cytosol] + H+ [cytosol] + Bicarbonate [cytosol] + Phosphate [cytosol]
   Genes: k79_13_39 and k79_66_20

36. Benzoate transport in via proton symport  2H
   Benzoate [periplasm] + 2 H+ [periplasm] → Benzoate [cytosol] + 2 H+ [cytosol]
   Genes: k79_195_57

37. Calcium transport via ABC system (periplasm), EC 3.6.3.8
   ATP [cytosol] + Calcium [periplasm] + H2O [cytosol] → ADP [cytosol] + Calcium [cytosol] + H+ [cytosol] + Phosphate [cytosol]
   Genes: k79_106_9 or k79_177_1

38. Cellobiose transport via PEPPyr PTS
   Cellobiose [extracellular space] + Phosphoenolpyruvate [cytosol] → 6-Phospho-beta-D-glucosyl-(1,4)-D-glucose [cytosol] + Pyruvate [cytosol]
   Genes: k79_146_6 or (k79_111_8 and k79_146_6) or (k79_146_5 and k79_146_6) or (k79_146_6 and k79_22_2) or (k79_146_5 and k79_146_6 and k79_22_2)

39. L-Cysteinylglycine (Cys-Gly) transport via ABC system (periplasm)
   ATP [cytosol] + Cys Gly [periplasm] + H2O [cytosol] → ADP [cytosol] + Cys Gly [cytosol] + H+ [cytosol] + Phosphate [cytosol]
   Genes: (k79_146_58 and k79_146_59 and k79_146_60 and k79_146_61) or (k79_146_57 and k79_146_58 and k79_146_59 and k79_146_60 and k79_146_61) or (k79_146_58 and k79_146_59 and k79_146_60 and k79_146_61 and k79_147_14) or (k79_146_58 and k79_146_59 and k79_146_60 and k79_146_61 and k79_75_21)

40. Choline transport via ABC system (periplasm)
   ATP [cytosol] + Choline [periplasm] + H2O [cytosol] → ADP [cytosol] + Choline [cytosol] + H+ [cytosol] + Phosphate [cytosol]
   Genes: k79_106_44 or k79_152_62 or k79_187_41 or k79_75_5 or k79_75_54

41. Chitobiose transport via PEP:Pyr PTS (periplasm)
   N,N'-diacetylchitobiose [periplasm] + Phosphoenolpyruvate [cytosol] → Diacetylchitobiose-6-phosphate [cytosol] + Pyruvate [cytosol]
   Genes: k79_146_6

42. Chloramphenicol transport via diffusion  periplasm to cytosol
   Chloramphenicol [periplasm] → Chloramphenicol [cytosol]

43. CO2 transporter via diffusion (periplasm)
   CO2 [periplasm] ⇌ CO2 [cytosol]
   Genes: none (spontaneous)

44. Creatine transport via proton symport  reversible  periplasm
   Creatine cytosol [periplasm] + H+ [periplasm] → Creatine cytosol [cytosol] + H+ [cytosol]

45. L-carnitine transport via ABC system (periplasm)
   ATP [cytosol] + L-Carnitine [periplasm] + H2O [cytosol] → ADP [cytosol] + L-Carnitine [cytosol] + H+ [cytosol] + Phosphate [cytosol]
   Genes: k79_102_33 or k79_106_70 or k79_187_41 or k79_75_54

46. Copper transport via ABC system (periplasm), EC 3.6.3.4
   ATP [cytosol] + Copper [periplasm] + H2O [cytosol] → ADP [cytosol] + Copper [cytosol] + H+ [cytosol] + Phosphate [cytosol]
   Genes: k79_145_3 or (k79_106_46 and k79_106_47 and k79_106_48)

47. Co transport via diffusion (periplasm to cytosol)
   Carbon monoxide [periplasm] ⇌ Carbon monoxide [cytosol]
   Genes: none (spontaneous)

48. Deoxyadenosine transport in via proton symport (periplasm)
   Deoxyadenosine [periplasm] + H+ [periplasm] → Deoxyadenosine [cytosol] + H+ [cytosol]
   Genes: k79_152_67

49. D-alanine transport in via proton symport (periplasm)
   D-Alanine [periplasm] + H+ [periplasm] → D-Alanine [cytosol] + H+ [cytosol]

50. Deoxycytidine transport in via proton symport (periplasm)
   Deoxycytidine [periplasm] + H+ [periplasm] → Deoxycytidine [cytosol] + H+ [cytosol]
   Genes: k79_152_67

51. 2-dehydro-3-deoxy-D-gluconate transport via proton symport, reversible (periplasm)
   2-Dehydro-3-deoxy-D-gluconate [periplasm] + H+ [periplasm] → 2-Dehydro-3-deoxy-D-gluconate [cytosol] + H+ [cytosol]
   Genes: k79_192_54

52. Deoxyuridine transport in via proton symport (periplasm)
   Deoxyuridine [periplasm] + H+ [periplasm] → Deoxyuridine [cytosol] + H+ [cytosol]
   Genes: k79_152_67

53. 1-deoxy-d-xyluose transport
   1-deoxy-D-xylulose [periplasm] + H+ [periplasm] → 1-deoxy-D-xylulose [cytosol] + H+ [cytosol]

54. Ethanolamine transport in via proton symport
   Ethanolamine [periplasm] + H+ [periplasm] → Ethanolamine [cytosol] + H+ [cytosol]
   Genes: k79_136_75

55. FAD transporter, periplasm
   FAD [cytosol] → FAD [periplasm]
   Genes: k79_168_13

56. Iron (III) transport via ABC system (GTP) (periplasm)
   Iron (Fe3+) [periplasm] + GTP [cytosol] + H2O [cytosol] → Iron (Fe3+) [cytosol] + GDP [cytosol] + H+ [cytosol] + Phosphate [cytosol]
   Genes: k79_74_21

57. Enterochelin transport2 via ABC system periplasm
   ATP [cytosol] + Enterochelin [cytosol] + H2O [cytosol] → ADP [cytosol] + Enterochelin [periplasm] + H+ [cytosol] + Phosphate [cytosol]
   Genes: k79_182_30 or k79_91_6

58. FMN transporter, periplasm
   FMN C17H19N4O9P [cytosol] → FMN C17H19N4O9P [periplasm]
   Genes: k79_168_13

59. Fructose transport via PEP:Pyr PTS (f6p generating) (periplasm)
   D-Fructose [periplasm] + Phosphoenolpyruvate [cytosol] → D-Fructose 6-phosphate [cytosol] + Pyruvate [cytosol]
   Genes: (k79_181_2 and k79_181_3 and k79_181_4) or (k79_146_6 and k79_181_2 and k79_181_3 and k79_181_4)

60. D-fructose transport via PEP:Pyr PTS (periplasm)
   D-Fructose [periplasm] + Phosphoenolpyruvate [cytosol] → D-Fructose 1-phosphate [cytosol] + Pyruvate [cytosol]
   Genes: k79_125_30 or (k79_125_30 and k79_146_6)

61. Fumarate transport via proton symport (2 H) (periplasm)
   Fumarate [periplasm] + 2 H+ [periplasm] → Fumarate [cytosol] + 2 H+ [cytosol]
   Genes: k79_195_57

62. Fumarate transport via proton symport (3 H) (periplasm)
   Fumarate [periplasm] + 3 H+ [periplasm] → Fumarate [cytosol] + 3 H+ [cytosol]
   Genes: k79_6_13

63. Sn-glycerol-3-phosphocholine transport via ABC system (periplasm)
   ATP [cytosol] + Sn-Glycero-3-phosphocholine [periplasm] + H2O [cytosol] → ADP [cytosol] + Sn-Glycero-3-phosphocholine [cytosol] + H+ [cytosol] + Phosphate [cytosol]
   Genes: (k79_180_26 and k79_41_12 and k79_41_13 and k79_57_3) or (k79_41_11 and k79_41_12 and k79_41_13 and k79_57_3)

64. Sn-glycerol-3-phosphoethanolamine transport via ABC system (periplasm)
   ATP [cytosol] + Sn-Glycero-3-phosphoethanolamine [periplasm] + H2O [cytosol] → ADP [cytosol] + Sn-Glycero-3-phosphoethanolamine [cytosol] + H+ [cytosol] + Phosphate [cytosol]
   Genes: (k79_180_26 and k79_41_12 and k79_41_13 and k79_57_3) or (k79_41_11 and k79_41_12 and k79_41_13 and k79_57_3)

65. Sn-glycerol-3-phosphoglycerol transport via ABC system (periplasm)
   ATP [cytosol] + Glycerophosphoglycerol [periplasm] + H2O [cytosol] → ADP [cytosol] + Glycerophosphoglycerol [cytosol] + H+ [cytosol] + Phosphate [cytosol]
   Genes: (k79_180_26 and k79_41_12 and k79_41_13 and k79_57_3) or (k79_41_11 and k79_41_12 and k79_41_13 and k79_57_3)

66. Sn-glycerol-3-phosphoethanolamine transport via ABC system (periplasm)
   ATP [cytosol] + Sn-Glycero-3-phospho-1-inositol [periplasm] + H2O [cytosol] → ADP [cytosol] + Sn-Glycero-3-phospho-1-inositol [cytosol] + H+ [cytosol] + Phosphate [cytosol]
   Genes: (k79_180_26 and k79_41_12 and k79_41_13 and k79_57_3) or (k79_41_11 and k79_41_12 and k79_41_13 and k79_57_3)

67. Sn-glycerol-3-phosphoserine transport via ABC system (periplasm)
   ATP [cytosol] + Glycerophosphoserine [periplasm] + H2O [cytosol] → ADP [cytosol] + Glycerophosphoserine [cytosol] + H+ [cytosol] + Phosphate [cytosol]
   Genes: (k79_180_26 and k79_41_12 and k79_41_13 and k79_57_3) or (k79_41_11 and k79_41_12 and k79_41_13 and k79_57_3)

68. D-galactose transport via ABC system (periplasm), EC 3.6.3.17
   ATP [cytosol] + D-Galactose [periplasm] + H2O [cytosol] → ADP [cytosol] + D-Galactose [cytosol] + H+ [cytosol] + Phosphate [cytosol]
   Genes: k79_106_45 or k79_24_38

69. D-glucuronate transport via proton symport, reversible (periplasm)
   D-Glucuronate [periplasm] + H+ [periplasm] → D-Glucuronate [cytosol] + H+ [cytosol]
   Genes: k79_192_54

70. D-glucose transport via ABC system (periplasm), EC 3.6.3.17
   ATP [cytosol] + D-Glucose [periplasm] + H2O [cytosol] → ADP [cytosol] + D-Glucose [cytosol] + H+ [cytosol] + Phosphate [cytosol]
   Genes: k79_24_38 or (k79_180_26 and k79_57_3 and k79_95_4)

71. D-glucose transport via PEP:Pyr PTS (periplasm)
   D-Glucose [periplasm] + Phosphoenolpyruvate [cytosol] → D-Glucose 6-phosphate [cytosol] + Pyruvate [cytosol]
   Genes: k79_146_4 or (k79_146_3 and k79_146_4) or (k79_146_4 and k79_146_6) or (k79_136_48 and k79_146_4 and k79_146_6) or (k79_146_3 and k79_146_4 and k79_146_6) or (k79_181_2 and k79_181_3 and k79_181_4) or (k79_146_6 and k79_181_2 and k79_181_3 and k79_181_4)

72. L-glutamine transport via ABC system (periplasm), EC 3.6.3.21
   ATP [cytosol] + L-Glutamine [periplasm] + H2O [cytosol] → ADP [cytosol] + L-Glutamine [cytosol] + H+ [cytosol] + Phosphate [cytosol]
   Genes: (k79_113_10 and k79_113_9) or (k79_113_9 and k79_57_6) or (k79_113_10 and k79_113_9 and k79_162_12)

73. L-glutamate transport via ABC system (periplasm), EC 3.6.3.21
   ATP [cytosol] + L-Glutamate [periplasm] + H2O [cytosol] → ADP [cytosol] + L-Glutamate [cytosol] + H+ [cytosol] + Phosphate [cytosol]
   Genes: (k79_102_32 and k79_192_49) or (k79_162_11 and k79_192_49) or (k79_162_11 and k79_57_6) or (k79_192_49 and k79_57_5) or (k79_57_5 and k79_57_6)

74. Na+/glutamate symport (periplasm)
   L-Glutamate [periplasm] + Sodium [periplasm] → L-Glutamate [cytosol] + Sodium [cytosol]
   Genes: k79_123_48

75. Sn-Glycerol 3-phosphate transport via ABC system (periplasm), EC 3.6.3.20
   ATP [cytosol] + Glycerol 3-phosphate [periplasm] + H2O [cytosol] → ADP [cytosol] + Glycerol 3-phosphate [cytosol] + H+ [cytosol] + Phosphate [cytosol]
   Genes: (k79_180_26 and k79_41_12 and k79_41_13 and k79_57_3) or (k79_41_11 and k79_41_12 and k79_41_13 and k79_57_3)

76. Glycerol transport via channel (periplasm)
   Glycerol [cytosol] ⇌ Glycerol [periplasm]
   Genes: none (spontaneous)

77. Glycine transport in via sodium symport (periplasm)
   Glycine [periplasm] + Sodium [periplasm] → Glycine [cytosol] + Sodium [cytosol]
   Genes: k79_181_45

78. Guanine transport in via proton symport (periplasm)
   Guanine [periplasm] + H+ [periplasm] → Guanine [cytosol] + H+ [cytosol]
   Genes: k79_123_64 or k79_93_12

79. Guanine transport via diffusion (periplasm)
   Guanine [periplasm] ⇌ Guanine [cytosol]
   Genes: k79_123_64 or k79_93_12

80. H2O transport via diffusion (periplasm)
   H2O [periplasm] ⇌ H2O [cytosol]
   Genes: none (spontaneous)

81. Hydrogen transport diffusion (periplasm)
   Hydrogen [periplasm] ⇌ Hydrogen [cytosol]
   Genes: (k79_129_13 and k79_129_21 and k79_129_22) (can also be spontaneous)

82. L-histidine transport via ABC system (periplasm), EC 3.6.3.21
   ATP [cytosol] + H2O [cytosol] + L-Histidine [periplasm] → ADP [cytosol] + H+ [cytosol] + L-Histidine [cytosol] + Phosphate [cytosol]
   Genes: k79_102_20 or k79_162_10 or k79_186_29 or (k79_162_10 and k79_192_48) or (k79_162_11 and k79_57_6)

83. Hypoxanthine transport in via proton symport (periplasm)
   H+ [periplasm] + Hypoxanthine [periplasm] → H+ [cytosol] + Hypoxanthine [cytosol]
   Genes: k79_93_12

84. Hypoxanthine transport (periplasm)
   Hypoxanthine [periplasm] ⇌ Hypoxanthine [cytosol]
   Genes: k79_93_12

85. L-lysine transport via ABC system (periplasm), EC 3.6.3.21
   ATP [cytosol] + H2O [cytosol] + L-Lysine [periplasm] → ADP [cytosol] + H+ [cytosol] + L-Lysine [cytosol] + Phosphate [cytosol]
   Genes: k79_162_10 or k79_186_29 or (k79_113_9 and k79_57_6) or (k79_162_10 and k79_192_48) or (k79_162_10 and k79_57_5) or (k79_113_10 and k79_113_9 and k79_192_48) or (k79_113_9 and k79_162_10 and k79_192_50)

86. Maltohexaose transport via ABC system (periplasm)
   ATP [cytosol] + H2O [cytosol] + Maltohexaose [periplasm] → ADP [cytosol] + H+ [cytosol] + Maltohexaose [cytosol] + Phosphate [cytosol]
   Genes: (k79_119_2 and k79_119_3 and k79_57_3) or (k79_119_2 and k79_187_45 and k79_57_3)

87. Maltose transport via ABC system (periplasm), EC 3.6.3.19
   ATP [cytosol] + H2O [cytosol] + Maltose [periplasm] → ADP [cytosol] + H+ [cytosol] + Maltose [cytosol] + Phosphate [cytosol]
   Genes: (k79_119_2 and k79_119_3 and k79_57_3) or (k79_119_2 and k79_187_45 and k79_57_3)

88. Maltose transport via PEP:Pyr PTS (periplasm)
   Maltose [periplasm] + Phosphoenolpyruvate [cytosol] → Maltose 6'-phosphate [cytosol] + Pyruvate [cytosol]
   Genes: k79_146_4 or (k79_146_4 and k79_146_6) or (k79_136_48 and k79_146_4 and k79_146_6)

89. Malate transport via proton symport (2 H) (periplasm)
   2 H+ [periplasm] + L-Malate [periplasm] → 2 H+ [cytosol] + L-Malate [cytosol]
   Genes: k79_195_57

90. 2-O-alpha-mannosyl-D-glycerate transport via PEP:Pyr PTS (periplasm)
   2(alpha-D-Mannosyl)-D-glycerate [periplasm] + Phosphoenolpyruvate [cytosol] → 2(alpha-D-Mannosyl-6-phosphate)-D-glycerate [cytosol] + Pyruvate [cytosol]
   Genes: k79_125_30 and k79_146_6

91. D-mannose transport via PEP:Pyr PTS (periplasm)
   D-Mannose [periplasm] + Phosphoenolpyruvate [cytosol] → D-Mannose 6-phosphate [cytosol] + Pyruvate [cytosol]
   Genes: (k79_181_2 and k79_181_3 and k79_181_4) or (k79_146_6 and k79_181_2 and k79_181_3 and k79_181_4)

92. Cytosine transport in via proton symport  periplasm
   5-Methylcytosine [periplasm] + H+ [periplasm] → 5-Methylcytosine [cytosol] + H+ [cytosol]

93. Melibiose transport in via symport (periplasm)
   H+ [periplasm] + Melibiose [periplasm] → H+ [cytosol] + Melibiose [cytosol]
   Genes: k79_140_71 or k79_180_30

94. Methanol reversible transport via diffusion (periplasm)
   Methanol [periplasm] ⇌ Methanol [cytosol]
   Genes: none (spontaneous)

95. D-methionine transport via ABC system (periplasm)
   ATP [cytosol] + H2O [cytosol] + D-Methionine [periplasm] → ADP [cytosol] + H+ [cytosol] + D-Methionine [cytosol] + Phosphate [cytosol]
   Genes: (k79_186_29 and k79_186_30) or (k79_102_31 and k79_102_32 and k79_102_33) or (k79_102_33 and k79_186_30 and k79_186_31) or (k79_186_29 and k79_186_30 and k79_186_31)

Subsystem: Transport, Inner Membrane